Starch and sucrose metabolism in Gardnerella vaginalis 1500E
Subsystem of 698957.3 (emmamglass/bacterialvaginosis_interactions), a genome-scale metabolic model of Gardnerella vaginalis 1500E. It holds 12 reactions and 14 genes.
The model file names no subsystems; reactions are grouped by the subsystem or pathway that their identifiers have in BiGG, VMH, KEGG or MetaCyc, so a group may be only a fragment of its pathway.
Identifiers like gva:HMPREF0424_1298 are KEGG genes, often of other species, which seem to stand in for this genome's matching genes.

1. 1,4-alpha-D-Glucan:orthophosphate alpha-D-glucosyltransferase (rxn31426_c), EC 2.4.1.1
   Glucose-1-phosphate + Amylose <-> Starch + Phosphate  (cytosol)
   Genes: gva:HMPREF0424_1298 or gvh:HMPREF9231_0306 or gva:HMPREF0424_0251 or gva:HMPREF0424_1299 or gva:HMPREF0424_0023 or gvg:HMPREF0421_21227 or gva:HMPREF0424_0610

2. Isomaltose 6-alpha-D-glucanohydrolase (rxn15233_c), EC 3.2.1.10
   Brachiose + H2O <-> beta-D-Glucose + ALPHA-D-GLUCOSE  (cytosol)
   Genes: gva:HMPREF0424_1332

3. Cellobiose Glucohydrolase (rxn33580_c), EC 3.2.1.21
   CELB + H2O <-> 2 beta-D-Glucose  (cytosol)
   Genes: noa:BKM31_32915

4. 1,4-beta-D-Glucan glucohydrolase (rxn15427_c), EC 3.2.1.74
   Cellopentaose + H2O <-> beta-D-Glucose + Cellotetraose  (cytosol)

5. 1,4-beta-D-Glucan glucohydrolase (rxn15520_c), EC 3.2.1.74
   H2O + Celloheptaose <-> beta-D-Glucose + Cellohexaose  (cytosol)

6. 1,4-beta-D-Glucan glucohydrolase (rxn15523_c), EC 3.2.1.74
   Cellohexaose + H2O <-> Cellopentaose + ALPHA-D-GLUCOSE  (cytosol)

7. maltose glucohydrolase (rxn32595_c), EC 3.2.1.20
   Maltose + H2O <-> 2 ALPHA-D-GLUCOSE  (cytosol)
   Genes: gwc:GWCH70_0704

8. R06088 (rxn28256_c), EC 3.2.1.20, 3.2.1.26, 3.2.1.48
   H2O + Sucrose <-> FRUCTOSE + ALPHA-D-GLUCOSE  (cytosol)
   Genes: gwc:GWCH70_0704

9. Hexokinase (rxn38344_c), EC 2.7.1.1, 2.7.1.4
   ATP + FRUCTOSE <-> ADP + H+ + 6-O-phosphonato-beta-D-fructofuranose  (cytosol)
   Genes: gva:HMPREF0424_0462

10. D-Glucoside glucohydrolase (rxn06403_c), EC 3.2.1.21
   D-Glucoside + H2O <-> ROH + D-Glucose  (cytosol)
   Genes: noa:BKM31_32915

11. beta-D-Glucose 1-phosphate 1,6-phosphomutase (rxn01967_c), EC 5.4.2.6
   beta-D-Glucose 1-phosphate <-> beta-D-Glucose 6-phosphate  (cytosol)
   Genes: ten:LPB136_00685 or aarg:Aargi30884_05980

12. Maltose alpha-D-glucosylmutase (rxn15226_c), EC 5.4.99.16
   Maltose <-> TRHL  (cytosol)
   Genes: gva:HMPREF0424_1294